C_comes_ATCC27758 (cumbof/muODE): sedoheptulose bisphosphate bypass
Organism: an organism or community that the file does not name
5 reactions and 3 genes.

reaction | equation | compartment | EC | gene rule | PMID
D-fructose-1,6-bisphosphate D-glyceraldehyde-3-phosphate-lyase (glycerone-phosphate-forming) | D-fructose-1,6-bisphosphate <-> Glycerone-phosphate + Glyceraldehyde3-phosphate | cytosol | 4.1.2.13 | NZ_DS499537_1_43 | -
Sedoheptulose 1,7-bisphosphate D-glyceraldehyde-3-phosphate-lyase | Sedoheptulose 1,7-bisphosphate <-> Glycerone-phosphate + D-Erythrose4-phosphate | cytosol | 4.1.2.13 | NZ_DS499537_1_43 | -
D-Fructose 1-phosphate D-glyceraldehyde-3-phosphate-lyase | D-fructose-1-phosphate <-> Glycerone-phosphate + D-Glyceraldehyde | cytosol | 4.1.2.13 | NZ_DS499537_1_43 | -
beta-D-fructose-1,6-bisphosphate D-glyceraldehyde-3-phosphate-lyase (glycerone-phosphate-forming) | 1,6-di-O-phosphonato-beta-D-fructofuranose <-> Glycerone-phosphate + Glyceraldehyde3-phosphate | cytosol | 4.1.2.13 | NZ_DS499537_1_43 | -
ATP:Sedoheptulose 7-phosphate 1-phosphotransferase | ATP + Sedoheptulose7-phosphate -> H+ + ADP + Sedoheptulose 1,7-bisphosphate | cytosol | 2.7.1.11 | NZ_DS499516_1_199 or NZ_DS499544_1_61 | -

Genes: NZ_DS499537_1_43, NZ_DS499516_1_199, NZ_DS499544_1_61